One subsystem of Path2Models BMID000000142842, a genome-scale metabolic model of Thiocystis violascens (strain ATCC 17096 / DSM 198 / 6111): 17 reactions and 21 genes.
The model assigns no subsystems; reactions are grouped by the KEGG pathway of their KEGG reaction, so a group may be only a fragment of its pathway. Arrows are two-way because the pipeline did not curate directions.

1. L-Glutamate:ammonia ligase (ADP-forming), EC 6.3.1.2
   H(+) + L-glutamine zwitterion + ADP + phosphate <=> NH4(+) + ATP + L-glutamate  (intracellular)
   Genes: Thivi_2797 or Thivi_1403

2. L-Glutamate:NADP+ oxidoreductase (transaminating), EC 1.4.1.13
   H(+) + 2-oxoglutarate + L-glutamine zwitterion + NADPH <=> NADP(+) + 2 L-glutamate  (intracellular)
   Genes: Thivi_2860 or Thivi_2861 or Thivi_2619 or Thivi_1740 or Thivi_1867 or Thivi_3680 or Thivi_4250

3. L-glutamate:NAD+ oxidoreductase (transaminating), EC 1.4.1.14
   H(+) + NADH(2-) + 2-oxoglutarate + L-glutamine zwitterion <=> NAD(+) + 2 L-glutamate  (intracellular)
   Genes: Thivi_2860 or Thivi_2861 or Thivi_2619 or Thivi_1740 or Thivi_1867 or Thivi_3680 or Thivi_4250

4. L-glutamate:NAD+ oxidoreductase (deaminating), EC 1.4.1.2, 1.4.1.3, 1.4.1.4
   H2O + NAD(+) + L-glutamate <=> H(+) + NADH(2-) + NH4(+) + 2-oxoglutarate  (intracellular)
   Genes: Thivi_2619 or Thivi_2860 or Thivi_2861

5. L-Glutamate:NADP+ oxidoreductase (deaminating), EC 1.4.1.13, 1.4.1.2, 1.4.1.3, 1.4.1.4
   H2O + NADP(+) + L-glutamate <=> H(+) + NH4(+) + 2-oxoglutarate + NADPH  (intracellular)
   Genes: Thivi_2619 or Thivi_2860 or Thivi_2861

6. reduced ferredoxin:dinitrogen oxidoreductase (ATP-hydrolysing), EC 1.18.6.1
   8 H(+) + 8 reduced ferredoxin + 16 H2O + 16 ATP + dinitrogen <=> 2 NH4(+) + 8 oxidized ferredoxin + 16 ADP + 16 phosphate + H2  (intracellular)
   Genes: Thivi_1645 or Thivi_3647 or Thivi_3648 or Thivi_3649 or Thivi_4292 or Thivi_1464

7. nitrite:ferredoxin oxidoreductase, EC 1.7.7.2
   nitrite + 2 oxidized ferredoxin + H2O <=> 2 reduced ferredoxin + nitrate  (intracellular)
   Genes: Thivi_4242 or Thivi_4245

8. nitrite:acceptor oxidoreductase, EC 1.7.99.4
   nitrite + H2O + an oxidized electron acceptor <=> nitrate + AH2  (intracellular)
   Genes: Thivi_4242 or Thivi_4245

9. nitrite:NAD+ oxidoreductase, EC 1.17.3.2, 1.7.1.1, 1.7.1.2
   H(+) + NADH(2-) + nitrate <=> nitrite + H2O + NAD(+)  (intracellular)
   Genes: Thivi_4242 or Thivi_4245

10. nitrous-oxide:NAD+ oxidoreductase, EC 1.7.1.14, 1.7.2.5, 1.7.99.7
   H2O + dinitrogen oxide + NAD(+) <=> H(+) + NADH(2-) + 2 nitric oxide  (intracellular)
   Genes: Thivi_1013 or Thivi_3685

11. nitrous-oxide:ferricytochrome-c oxidoreductase, EC 1.7.2.5
   H2O + 2 ferricytochrome c + dinitrogen oxide <=> 2 H(+) + 2 nitric oxide + 2 ferrocytochrome c  (intracellular)
   Genes: Thivi_1013 or Thivi_3685

12. nitrous-oxide:NADP+ oxidoreductase, EC 1.7.1.14, 1.7.2.5
   H2O + NADP(+) + dinitrogen oxide <=> H(+) + 2 nitric oxide + NADPH  (intracellular)
   Genes: Thivi_1013 or Thivi_3685

13. R09808, EC 1.7.1.14
   dinitrogen oxide + dinitrogen <=> hydrogen azide + nitric oxide  (intracellular)
   Genes: Thivi_1013 or Thivi_3685

14. R09809, EC 1.7.1.14
   H2O + dinitrogen oxide <=> NH4(+) + nitric oxide  (intracellular)
   Genes: Thivi_1013 or Thivi_3685

15. Reduced flavodoxin:dinitrogen oxidoreductase (ATP-hydrolysing), EC 1.19.6.1
   H2O + ATP + 6 a reduced flavodoxin + dinitrogen <=> 2 NH4(+) + 6 an oxidized flavodoxin + ADP + phosphate  (intracellular)
   Genes: Thivi_1464 or Thivi_1645 or Thivi_3647 or Thivi_3648 or Thivi_3649 or Thivi_4292

16. nitrite:NADP+ oxidoreductase, EC 1.7.1.1, 1.7.1.2, 1.7.1.3
   H(+) + nitrate + NADPH <=> nitrite + H2O + NADP(+)  (intracellular)
   Genes: Thivi_4242 or Thivi_4245

17. carbonate hydro-lyase (carbon-dioxide-forming), EC 1.6.5.4, 4.2.1.1
   H(+) + bicarbonate <=> CO(2) + H2O  (intracellular)
   Genes: Thivi_1754 or Thivi_2974

Subsystem: Nitrogen metabolism